Metabolic pathways - Mesobacillus subterraneus (part 1 of 7)
KEGG pathway msut01100
Organism: Mesobacillus subterraneus (Prokaryotes > Bacteria > Bacilli > Mesobacillus)
The steps and any description are KEGG's general ones. This genome's genes are matched to them by orthology.
Class: Pathway map

## Fatty acid biosynthesis, elongation (module M00083, complete in this genome)
(1) Acetyl-[acyl-carrier protein] + Malonyl-[acyl-carrier protein] <=> Acetoacetyl-[acp]. Acetyl-[acyl-carrier protein] + Malonyl-[acyl-carrier protein] <=> Acetoacetyl-[acp] + CO2 + Acyl-carrier protein (R04355, EC 2.3.1.179). Catalysed by 3-oxoacyl-[acyl-carrier-protein] synthase II: fabF (LC048_15180).
(2) Acetoacetyl-[acp] <=> (3R)-3-Hydroxybutanoyl-[acyl-carrier protein]. (3R)-3-Hydroxybutanoyl-[acyl-carrier protein] + NADP+ <=> Acetoacetyl-[acp] + NADPH + H+ (R04533, EC 1.1.1.100). Catalysed by 3-oxoacyl-[acyl-carrier protein] reductase: LC048_02265, LC048_07725, LC048_10925, LC048_12530, fabG (LC048_13075), fabG (LC048_15575).
(3) (3R)-3-Hydroxybutanoyl-[acyl-carrier protein] <=> But-2-enoyl-[acyl-carrier protein]. (3R)-3-Hydroxybutanoyl-[acyl-carrier protein] <=> But-2-enoyl-[acyl-carrier protein] + H2O (R04428, EC 4.2.1.59). Catalysed by 3-hydroxyacyl-[acyl-carrier-protein] dehydratase: fabZ (LC048_24390).
(4) But-2-enoyl-[acyl-carrier protein] <=> Butyryl-[acp]. Butyryl-[acp] + NAD+ <=> But-2-enoyl-[acyl-carrier protein] + NADH + H+ (R04429, EC 1.3.1.9). Catalysed by enoyl-[acyl-carrier protein] reductase I: fabI (LC048_14960); enoyl-[acyl-carrier protein] reductase II: LC048_12240. Alternatively: Butyryl-[acp] + NADP+ <=> But-2-enoyl-[acyl-carrier protein] + NADPH + H+ (R04430, EC 1.3.1.10, 1.3.1.104). Catalysed by enoyl-[acyl-carrier protein] reductase I: fabI; enoyl-[acyl-carrier protein] reductase III: fabL (LC048_16725).
(5) Butyryl-[acp] + Malonyl-[acyl-carrier protein] <=> 3-Oxohexanoyl-[acp]. Butyryl-[acp] + Malonyl-[acyl-carrier protein] <=> 3-Oxohexanoyl-[acp] + CO2 + Acyl-carrier protein (R04952, EC 2.3.1.179). Catalysed by 3-oxoacyl-[acyl-carrier-protein] synthase II: fabF.
(6) 3-Oxohexanoyl-[acp] <=> (3R)-3-Hydroxyhexanoyl-[acyl-carrier protein]. (3R)-3-Hydroxyhexanoyl-[acyl-carrier protein] + NADP+ <=> 3-Oxohexanoyl-[acp] + NADPH + H+ (R04953, EC 1.1.1.100). Catalysed by 3-oxoacyl-[acyl-carrier protein] reductase: LC048_02265, LC048_07725, LC048_10925, LC048_12530, fabG.
(7) (3R)-3-Hydroxyhexanoyl-[acyl-carrier protein] <=> trans-Hex-2-enoyl-[acp]. (3R)-3-Hydroxyhexanoyl-[acyl-carrier protein] <=> trans-Hex-2-enoyl-[acp] + H2O (R04954, EC 4.2.1.59). Catalysed by 3-hydroxyacyl-[acyl-carrier-protein] dehydratase: fabZ.
(8) trans-Hex-2-enoyl-[acp] <=> Hexanoyl-[acp]. Hexanoyl-[acp] + NAD+ <=> trans-Hex-2-enoyl-[acp] + NADH + H+ (R04955, EC 1.3.1.9). Catalysed by enoyl-[acyl-carrier protein] reductase I: fabI; enoyl-[acyl-carrier protein] reductase II: LC048_12240. Alternatively: Hexanoyl-[acp] + NADP+ <=> trans-Hex-2-enoyl-[acp] + NADPH + H+ (R04956, EC 1.3.1.10, 1.3.1.104). Catalysed by enoyl-[acyl-carrier protein] reductase I: fabI; enoyl-[acyl-carrier protein] reductase III: fabL.
(9) Hexanoyl-[acp] + Malonyl-[acyl-carrier protein] <=> 3-Oxooctanoyl-[acp]. Hexanoyl-[acp] + Malonyl-[acyl-carrier protein] <=> 3-Oxooctanoyl-[acp] + CO2 + Acyl-carrier protein (R04957, EC 2.3.1.179). Catalysed by 3-oxoacyl-[acyl-carrier-protein] synthase II: fabF.
(10) 3-Oxooctanoyl-[acp] <=> (3R)-3-Hydroxyoctanoyl-[acyl-carrier protein]. (3R)-3-Hydroxyoctanoyl-[acyl-carrier protein] + NADP+ <=> 3-Oxooctanoyl-[acp] + NADPH + H+ (R04536, EC 1.1.1.100). Catalysed by 3-oxoacyl-[acyl-carrier protein] reductase: LC048_02265, LC048_07725, LC048_10925, LC048_12530, fabG.
(11) (3R)-3-Hydroxyoctanoyl-[acyl-carrier protein] <=> trans-Oct-2-enoyl-[acp]. (3R)-3-Hydroxyoctanoyl-[acyl-carrier protein] <=> trans-Oct-2-enoyl-[acp] + H2O (R04537, EC 4.2.1.59). Catalysed by 3-hydroxyacyl-[acyl-carrier-protein] dehydratase: fabZ.
(12) trans-Oct-2-enoyl-[acp] <=> Octanoyl-[acp]. Octanoyl-[acp] + NAD+ <=> trans-Oct-2-enoyl-[acp] + NADH + H+ (R04958, EC 1.3.1.9). Catalysed by enoyl-[acyl-carrier protein] reductase I: fabI; enoyl-[acyl-carrier protein] reductase II: LC048_12240. Alternatively: Octanoyl-[acp] + NADP+ <=> trans-Oct-2-enoyl-[acp] + NADPH + H+ (R04959, EC 1.3.1.10, 1.3.1.104). Catalysed by enoyl-[acyl-carrier protein] reductase I: fabI; enoyl-[acyl-carrier protein] reductase III: fabL.
(13) Octanoyl-[acp] + Malonyl-[acyl-carrier protein] <=> 3-Oxodecanoyl-[acp]. Octanoyl-[acp] + Malonyl-[acyl-carrier protein] <=> 3-Oxodecanoyl-[acp] + CO2 + Acyl-carrier protein (R04960, EC 2.3.1.179). Catalysed by 3-oxoacyl-[acyl-carrier-protein] synthase II: fabF.
(14) 3-Oxodecanoyl-[acp] <=> (3R)-3-Hydroxydecanoyl-[acyl-carrier protein]. (3R)-3-Hydroxydecanoyl-[acyl-carrier protein] + NADP+ <=> 3-Oxodecanoyl-[acp] + NADPH (R04534, EC 1.1.1.100). Catalysed by 3-oxoacyl-[acyl-carrier protein] reductase: LC048_02265, LC048_07725, LC048_10925, LC048_12530, fabG.
(15) (3R)-3-Hydroxydecanoyl-[acyl-carrier protein] <=> trans-Dec-2-enoyl-[acp]. (3R)-3-Hydroxydecanoyl-[acyl-carrier protein] <=> trans-Dec-2-enoyl-[acp] + H2O (R04535, EC 4.2.1.59). Catalysed by 3-hydroxyacyl-[acyl-carrier-protein] dehydratase: fabZ.
(16) trans-Dec-2-enoyl-[acp] <=> Decanoyl-[acp]. Decanoyl-[acp] + NAD+ <=> trans-Dec-2-enoyl-[acp] + NADH + H+ (R04961, EC 1.3.1.9). Catalysed by enoyl-[acyl-carrier protein] reductase I: fabI; enoyl-[acyl-carrier protein] reductase II: LC048_12240. Alternatively: Decanoyl-[acp] + NADP+ <=> trans-Dec-2-enoyl-[acp] + NADPH + H+ (R04962, EC 1.3.1.10, 1.3.1.104). Catalysed by enoyl-[acyl-carrier protein] reductase I: fabI; enoyl-[acyl-carrier protein] reductase III: fabL.
(17) Decanoyl-[acp] + Malonyl-[acyl-carrier protein] <=> 3-Oxododecanoyl-[acp]. Decanoyl-[acp] + Malonyl-[acyl-carrier protein] <=> 3-Oxododecanoyl-[acp] + CO2 + Acyl-carrier protein (R04963, EC 2.3.1.179). Catalysed by 3-oxoacyl-[acyl-carrier-protein] synthase II: fabF.
(18) 3-Oxododecanoyl-[acp] <=> (3R)-3-Hydroxydodecanoyl-[acyl-carrier protein]. (3R)-3-Hydroxydodecanoyl-[acyl-carrier protein] + NADP+ <=> 3-Oxododecanoyl-[acp] + NADPH + H+ (R04964, EC 1.1.1.100). Catalysed by 3-oxoacyl-[acyl-carrier protein] reductase: LC048_02265, LC048_07725, LC048_10925, LC048_12530, fabG.
(19) (3R)-3-Hydroxydodecanoyl-[acyl-carrier protein] <=> trans-Dodec-2-enoyl-[acp]. (3R)-3-Hydroxydodecanoyl-[acyl-carrier protein] <=> trans-Dodec-2-enoyl-[acp] + H2O (R04965, EC 4.2.1.59). Catalysed by 3-hydroxyacyl-[acyl-carrier-protein] dehydratase: fabZ.
(20) trans-Dodec-2-enoyl-[acp] <=> Dodecanoyl-[acyl-carrier protein]. Dodecanoyl-[acyl-carrier protein] + NAD+ <=> trans-Dodec-2-enoyl-[acp] + NADH + H+ (R04724, EC 1.3.1.9). Catalysed by enoyl-[acyl-carrier protein] reductase I: fabI; enoyl-[acyl-carrier protein] reductase II: LC048_12240. Alternatively: Dodecanoyl-[acyl-carrier protein] + NADP+ <=> trans-Dodec-2-enoyl-[acp] + NADPH + H+ (R04725, EC 1.3.1.10, 1.3.1.104). Catalysed by enoyl-[acyl-carrier protein] reductase I: fabI; enoyl-[acyl-carrier protein] reductase III: fabL.
(21) Dodecanoyl-[acyl-carrier protein] + Malonyl-[acyl-carrier protein] <=> 3-Oxotetradecanoyl-[acp]. Dodecanoyl-[acyl-carrier protein] + Malonyl-[acyl-carrier protein] <=> 3-Oxotetradecanoyl-[acp] + CO2 + Acyl-carrier protein (R04726, EC 2.3.1.179). Catalysed by 3-oxoacyl-[acyl-carrier-protein] synthase II: fabF.
(22) 3-Oxotetradecanoyl-[acp] <=> (3R)-3-Hydroxytetradecanoyl-[acyl-carrier protein]. (3R)-3-Hydroxytetradecanoyl-[acyl-carrier protein] + NADP+ <=> 3-Oxotetradecanoyl-[acp] + NADPH + H+ (R04566, EC 1.1.1.100). Catalysed by 3-oxoacyl-[acyl-carrier protein] reductase: LC048_02265, LC048_07725, LC048_10925, LC048_12530, fabG.
(23) (3R)-3-Hydroxytetradecanoyl-[acyl-carrier protein] <=> trans-Tetradec-2-enoyl-[acp]. (3R)-3-Hydroxytetradecanoyl-[acyl-carrier protein] <=> trans-Tetradec-2-enoyl-[acp] + H2O (R04568, EC 4.2.1.59). Catalysed by 3-hydroxyacyl-[acyl-carrier-protein] dehydratase: fabZ.
(24) trans-Tetradec-2-enoyl-[acp] <=> Tetradecanoyl-[acp]. Tetradecanoyl-[acp] + NAD+ <=> trans-Tetradec-2-enoyl-[acp] + NADH + H+ (R04966, EC 1.3.1.9). Catalysed by enoyl-[acyl-carrier protein] reductase I: fabI; enoyl-[acyl-carrier protein] reductase II: LC048_12240. Alternatively: Tetradecanoyl-[acp] + NADP+ <=> trans-Tetradec-2-enoyl-[acp] + NADPH + H+ (R04967, EC 1.3.1.10, 1.3.1.104). Catalysed by enoyl-[acyl-carrier protein] reductase I: fabI; enoyl-[acyl-carrier protein] reductase III: fabL.
(25) Tetradecanoyl-[acp] + Malonyl-[acyl-carrier protein] <=> 3-Oxohexadecanoyl-[acp]. Tetradecanoyl-[acp] + Malonyl-[acyl-carrier protein] <=> 3-Oxohexadecanoyl-[acp] + CO2 + Acyl-carrier protein (R04968, EC 2.3.1.179). Catalysed by 3-oxoacyl-[acyl-carrier-protein] synthase II: fabF.
(26) 3-Oxohexadecanoyl-[acp] <=> (3R)-3-Hydroxypalmitoyl-[acyl-carrier protein]. (3R)-3-Hydroxypalmitoyl-[acyl-carrier protein] + NADP+ <=> 3-Oxohexadecanoyl-[acp] + NADPH + H+ (R04543, EC 1.1.1.100). Catalysed by 3-oxoacyl-[acyl-carrier protein] reductase: LC048_02265, LC048_07725, LC048_10925, LC048_12530, fabG.
(27) (3R)-3-Hydroxypalmitoyl-[acyl-carrier protein] <=> trans-Hexadec-2-enoyl-[acp]. (3R)-3-Hydroxypalmitoyl-[acyl-carrier protein] <=> trans-Hexadec-2-enoyl-[acp] + H2O (R04544, EC 4.2.1.59). Catalysed by 3-hydroxyacyl-[acyl-carrier-protein] dehydratase: fabZ.
(28) trans-Hexadec-2-enoyl-[acp] <=> Hexadecanoyl-[acp]. Hexadecanoyl-[acp] + NAD+ <=> trans-Hexadec-2-enoyl-[acp] + NADH + H+ (R04969, EC 1.3.1.9). Catalysed by enoyl-[acyl-carrier protein] reductase I: fabI; enoyl-[acyl-carrier protein] reductase II: LC048_12240. Alternatively: Hexadecanoyl-[acp] + NADP+ <=> trans-Hexadec-2-enoyl-[acp] + NADPH + H+ (R04970, EC 1.3.1.10, 1.3.1.104). Catalysed by enoyl-[acyl-carrier protein] reductase I: fabI; enoyl-[acyl-carrier protein] reductase III: fabL.

## Methionine salvage pathway (module M00034, complete in this genome)
(1) L-Methionine <=> S-Adenosyl-L-methionine. Orthophosphate + Diphosphate + S-Adenosyl-L-methionine <=> ATP + L-Methionine + H2O (R00177, EC 2.5.1.6). Catalysed by S-adenosylmethionine synthetase: metK (LC048_03135).
(2) S-Adenosyl-L-methionine <=> S-Adenosylmethioninamine. S-Adenosyl-L-methionine + H+ <=> S-Adenosylmethioninamine + CO2 (R00178, EC 4.1.1.50). Catalysed by S-adenosylmethionine decarboxylase: speD (LC048_03370), speD (LC048_03890).
(3) S-Adenosylmethioninamine <=> 5'-Methylthioadenosine. S-Adenosylmethioninamine + Putrescine <=> 5'-Methylthioadenosine + Spermidine (R01920, EC 2.5.1.16). Catalysed by spermidine synthase: speE (LC048_23830).
(4) 5'-Methylthioadenosine <=> 5-Methylthio-D-ribose. 5'-Methylthioadenosine + H2O <=> Adenine + 5-Methylthio-D-ribose (R01401, EC 3.2.2.9). Catalysed by adenosylhomocysteine nucleosidase: LC048_04785, mtnN (LC048_11970).
(5) 5-Methylthio-D-ribose <=> S-Methyl-5-thio-D-ribose 1-phosphate. ATP + 5-Methylthio-D-ribose <=> ADP + S-Methyl-5-thio-D-ribose 1-phosphate (R04143, EC 2.7.1.100). Catalysed by 5-methylthioribose kinase: mtnK (LC048_21940), mtnK (LC048_24615).
* Alternative to steps 4-5: 5'-Methylthioadenosine <=> S-Methyl-5-thio-D-ribose 1-phosphate. 5'-Methylthioadenosine + Orthophosphate <=> Adenine + S-Methyl-5-thio-D-ribose 1-phosphate (R01402, EC 2.4.2.28). Catalysed by purine-nucleoside/S-methyl-5'-thioadenosine phosphorylase / adenosine deaminase: pgeF (LC048_13315).
(6) S-Methyl-5-thio-D-ribose 1-phosphate <=> S-Methyl-5-thio-D-ribulose 1-phosphate (R04420, EC 5.3.1.23). Catalysed by methylthioribose-1-phosphate isomerase: mtnA (LC048_09525), mtnA (LC048_24620).
(7) S-Methyl-5-thio-D-ribulose 1-phosphate <=> 2,3-Diketo-5-methylthiopentyl-1-phosphate. S-Methyl-5-thio-D-ribulose 1-phosphate <=> 2,3-Diketo-5-methylthiopentyl-1-phosphate + H2O (R07392, EC 4.2.1.109). Catalysed by methylthioribulose-1-phosphate dehydratase: LC048_14395.
(8) 2,3-Diketo-5-methylthiopentyl-1-phosphate <=> 2-Hydroxy-3-keto-5-methylthiopentenyl-1-phosphate (R07393, EC 5.3.2.5). Catalysed by 2,3-diketo-5-methylthiopentyl-1-phosphate enolase: mtnW (LC048_14405).
(9) 2-Hydroxy-3-keto-5-methylthiopentenyl-1-phosphate <=> 1,2-Dihydroxy-5-(methylthio)pent-1-en-3-one. 2-Hydroxy-3-keto-5-methylthiopentenyl-1-phosphate + H2O <=> 1,2-Dihydroxy-5-(methylthio)pent-1-en-3-one + Orthophosphate (R07394, EC 3.1.3.87). Catalysed by 2-hydroxy-3-keto-5-methylthiopentenyl-1-phosphate phosphatase: LC048_14400.
(10) 1,2-Dihydroxy-5-(methylthio)pent-1-en-3-one <=> 4-Methylthio-2-oxobutanoic acid. 1,2-Dihydroxy-5-(methylthio)pent-1-en-3-one + Oxygen <=> 4-Methylthio-2-oxobutanoic acid + Formate (R07364, EC 1.13.11.54). Catalysed by 1,2-dihydroxy-3-keto-5-methylthiopentene dioxygenase: LC048_14390.
(11) 4-Methylthio-2-oxobutanoic acid => L-Methionine. L-Glutamine + 4-Methylthio-2-oxobutanoic acid <=> 2-Oxoglutaramate + L-Methionine (R12507, EC 2.6.1.117). Catalysed by L-glutamine---4-(methylsulfanyl)-2-oxobutanoate aminotransferase: LC048_14410.

## Lysine biosynthesis, acetyl-DAP pathway, aspartate => lysine (module M00525, complete in this genome)
(1) L-Aspartate <=> 4-Phospho-L-aspartate. ATP + L-Aspartate <=> ADP + 4-Phospho-L-aspartate (R00480, EC 2.7.2.4). Catalysed by aspartate kinase: LC048_04110.
(2) 4-Phospho-L-aspartate <=> L-Aspartate 4-semialdehyde. L-Aspartate 4-semialdehyde + Orthophosphate + NADP+ <=> 4-Phospho-L-aspartate + NADPH + H+ (R02291, EC 1.2.1.11). Catalysed by aspartate-semialdehyde dehydrogenase: asd (LC048_12610).
(3) L-Aspartate 4-semialdehyde <=> (2S,4S)-4-Hydroxy-2,3,4,5-tetrahydrodipicolinate. L-Aspartate 4-semialdehyde + Pyruvate <=> (2S,4S)-4-Hydroxy-2,3,4,5-tetrahydrodipicolinate + H2O (R10147, EC 4.3.3.7). Catalysed by 4-hydroxy-tetrahydrodipicolinate synthase: dapA (LC048_12600).
(4) (2S,4S)-4-Hydroxy-2,3,4,5-tetrahydrodipicolinate <=> 2,3,4,5-Tetrahydrodipicolinate. 2,3,4,5-Tetrahydrodipicolinate + NAD+ + H2O <=> (2S,4S)-4-Hydroxy-2,3,4,5-tetrahydrodipicolinate + NADH + H+ (R04198, EC 1.17.1.8). Catalysed by 4-hydroxy-tetrahydrodipicolinate reductase: dapB (LC048_06595). Alternatively: 2,3,4,5-Tetrahydrodipicolinate + NADP+ + H2O <=> (2S,4S)-4-Hydroxy-2,3,4,5-tetrahydrodipicolinate + NADPH + H+ (R04199, EC 1.17.1.8). Catalysed by 4-hydroxy-tetrahydrodipicolinate reductase: dapB.
(5) 2,3,4,5-Tetrahydrodipicolinate <=> N-Acetyl-L-2-amino-6-oxopimelate. 2,3,4,5-Tetrahydrodipicolinate + Acetyl-CoA + H2O <=> N-Acetyl-L-2-amino-6-oxopimelate + CoA (R04364, EC 2.3.1.89). Catalysed by tetrahydrodipicolinate N-acetyltransferase: dapD (LC048_14140).
(6) N-Acetyl-L-2-amino-6-oxopimelate <=> N6-Acetyl-LL-2,6-diaminoheptanedioate. N6-Acetyl-LL-2,6-diaminoheptanedioate + 2-Oxoglutarate <=> N-Acetyl-L-2-amino-6-oxopimelate + L-Glutamate (R04467, EC 2.6.1.-). Catalysed by aminotransferase: LC048_14225.
(7) N6-Acetyl-LL-2,6-diaminoheptanedioate <=> LL-2,6-Diaminoheptanedioate. N6-Acetyl-LL-2,6-diaminoheptanedioate + H2O <=> Acetate + LL-2,6-Diaminoheptanedioate (R02733, EC 3.5.1.47). Catalysed by N-acetyldiaminopimelate deacetylase: LC048_14130.
(8) LL-2,6-Diaminoheptanedioate <=> meso-2,6-Diaminoheptanedioate (R02735, EC 5.1.1.7). Catalysed by diaminopimelate epimerase: dapF (LC048_07780).
(9) meso-2,6-Diaminoheptanedioate <=> L-Lysine. meso-2,6-Diaminoheptanedioate <=> L-Lysine + CO2 (R00451, EC 4.1.1.20). Catalysed by diaminopimelate decarboxylase: lysA (LC048_06100).

## Riboflavin biosynthesis, plants and bacteria, GTP => riboflavin/FMN/FAD (module M00125, complete in this genome)
(1) GTP <=> 2,5-Diamino-6-(5-phospho-D-ribosylamino)pyrimidin-4(3H)-one. GTP + 4 H2O <=> Formate + 2,5-Diamino-6-(5-phospho-D-ribosylamino)pyrimidin-4(3H)-one + 2 Orthophosphate (R00425, EC 3.5.4.25). Catalysed by 3,4-dihydroxy 2-butanone 4-phosphate synthase / GTP cyclohydrolase II: LC048_02380.
(2) 2,5-Diamino-6-(5-phospho-D-ribosylamino)pyrimidin-4(3H)-one <=> 5-Amino-6-(5'-phosphoribosylamino)uracil. 2,5-Diamino-6-(5-phospho-D-ribosylamino)pyrimidin-4(3H)-one + H2O <=> 5-Amino-6-(5'-phosphoribosylamino)uracil + Ammonia (R03459, EC 3.5.4.26). Catalysed by diaminohydroxyphosphoribosylaminopyrimidine deaminase / 5-amino-6-(5-phosphoribosylamino)uracil reductase: ribD (LC048_02370).
(3) 5-Amino-6-(5'-phosphoribosylamino)uracil <=> 5-Amino-6-(5'-phospho-D-ribitylamino)uracil. 5-Amino-6-(5'-phospho-D-ribitylamino)uracil + NADP+ <=> 5-Amino-6-(5'-phosphoribosylamino)uracil + NADPH + H+ (R03458, EC 1.1.1.193). Catalysed by diaminohydroxyphosphoribosylaminopyrimidine deaminase / 5-amino-6-(5-phosphoribosylamino)uracil reductase: ribD.
(4) 5-Amino-6-(5'-phospho-D-ribitylamino)uracil <=> 5-Amino-6-(1-D-ribitylamino)uracil. 5-Amino-6-(5'-phospho-D-ribitylamino)uracil + H2O <=> 5-Amino-6-(1-D-ribitylamino)uracil + Orthophosphate (R07280, EC 3.1.3.104). Catalysed by 5-amino-6-(5-phospho-D-ribitylamino)uracil phosphatase: LC048_15365.
(5) New starting compound: D-Ribulose 5-phosphate <=> L-3,4-Dihydroxybutan-2-one 4-phosphate. D-Ribulose 5-phosphate <=> L-3,4-Dihydroxybutan-2-one 4-phosphate + Formate (R07281, EC 4.1.99.12). Catalysed by 3,4-dihydroxy 2-butanone 4-phosphate synthase / GTP cyclohydrolase II: LC048_02380.
(6) 5-Amino-6-(1-D-ribitylamino)uracil + L-3,4-Dihydroxybutan-2-one 4-phosphate <=> 6,7-Dimethyl-8-(D-ribityl)lumazine. 5-Amino-6-(1-D-ribitylamino)uracil + L-3,4-Dihydroxybutan-2-one 4-phosphate <=> 6,7-Dimethyl-8-(D-ribityl)lumazine + 2 H2O + Orthophosphate (R04457, EC 2.5.1.78). Catalysed by 6,7-dimethyl-8-ribityllumazine synthase: ribE (LC048_02385).
(7) 6,7-Dimethyl-8-(D-ribityl)lumazine <=> Riboflavin. 2 6,7-Dimethyl-8-(D-ribityl)lumazine <=> Riboflavin + 5-Amino-6-(1-D-ribitylamino)uracil (R00066, EC 2.5.1.9). Catalysed by riboflavin synthase: ribE (LC048_02375).
(8) Riboflavin <=> FMN. ATP + Riboflavin <=> ADP + FMN (R00549, EC 2.7.1.26). Catalysed by riboflavin kinase / FMN adenylyltransferase: LC048_10455, ribF (LC048_12655).
(9) FMN <=> FAD. ATP + FMN <=> Diphosphate + FAD (R00161, EC 2.7.7.2). Catalysed by riboflavin kinase / FMN adenylyltransferase: LC048_10455, ribF.

## Deoxyribonucleotide biosynthesis, ADP/GDP/CDP/UDP => dATP/dGTP/dCTP/dUTP (module M00053, complete in this genome)
(1) ADP <=> dADP. dADP + Thioredoxin disulfide + H2O <=> Thioredoxin + ADP (R02017, EC 1.17.4.1). Catalysed by ribonucleoside-diphosphate reductase alpha chain: LC048_20610; ribonucleoside-diphosphate reductase beta chain: LC048_20605.
(2) dADP <=> dATP. ATP + dADP <=> ADP + dATP (R01137, EC 2.7.4.6). Catalysed by nucleoside-diphosphate kinase: ndk (LC048_06495).
(3) New starting compound: GDP <=> dGDP. dGDP + Thioredoxin disulfide + H2O <=> GDP + Thioredoxin (R02019, EC 1.17.4.1). Catalysed by ribonucleoside-diphosphate reductase alpha chain: LC048_20610; ribonucleoside-diphosphate reductase beta chain: LC048_20605.
(4) dGDP <=> dGTP. ATP + dGDP <=> ADP + dGTP (R01857, EC 2.7.4.6). Catalysed by nucleoside-diphosphate kinase: ndk.
(5) New starting compound: CDP <=> dCDP. dCDP + Thioredoxin disulfide + H2O <=> Thioredoxin + CDP (R02024, EC 1.17.4.1). Catalysed by ribonucleoside-diphosphate reductase alpha chain: LC048_20610; ribonucleoside-diphosphate reductase beta chain: LC048_20605.
(6) dCDP <=> dCTP. ATP + dCDP <=> ADP + dCTP (R02326, EC 2.7.4.6). Catalysed by nucleoside-diphosphate kinase: ndk.
(7) New starting compound: UDP <=> dUDP. dUDP + Thioredoxin disulfide + H2O <=> Thioredoxin + UDP (R02018, EC 1.17.4.1). Catalysed by ribonucleoside-diphosphate reductase alpha chain: LC048_20610; ribonucleoside-diphosphate reductase beta chain: LC048_20605.
(8) dUDP <=> dUTP. ATP + dUDP <=> ADP + dUTP (R02331, EC 2.7.4.6). Catalysed by nucleoside-diphosphate kinase: ndk.

## Methionine biosynthesis, aspartate => homoserine => methionine (module M00017, complete in this genome)
(1) L-Aspartate <=> 4-Phospho-L-aspartate. Reaction R00480 (LC048_04110), as in step 1 of module M00525.
(2) 4-Phospho-L-aspartate <=> L-Aspartate 4-semialdehyde. Reaction R02291 (asd), as in step 2 of module M00525.
(3) L-Aspartate 4-semialdehyde <=> L-Homoserine. L-Homoserine + NAD+ <=> L-Aspartate 4-semialdehyde + NADH + H+ (R01773, EC 1.1.1.3). Catalysed by homoserine dehydrogenase: LC048_01620. Alternatively: L-Homoserine + NADP+ <=> L-Aspartate 4-semialdehyde + NADPH + H+ (R01775, EC 1.1.1.3). Catalysed by homoserine dehydrogenase: LC048_01620.
(4) L-Homoserine <=> O-Succinyl-L-homoserine. Succinyl-CoA + L-Homoserine <=> CoA + O-Succinyl-L-homoserine (R01777, EC 2.3.1.46). Catalysed by homoserine O-succinyltransferase/O-acetyltransferase: metA (LC048_06965).
(5) O-Succinyl-L-homoserine <=> L-Cystathionine. O-Succinyl-L-homoserine + L-Cysteine <=> L-Cystathionine + Succinate (R03260, EC 2.5.1.48). Catalysed by cystathionine gamma-synthase: LC048_10015.
(6) From the product of step 3: L-Homoserine <=> O-Phospho-L-homoserine. Reaction R01771. No gene is listed for this step.
(7) O-Phospho-L-homoserine <=> L-Cystathionine. Reaction R13363. No gene is listed for this step.
(8) L-Cystathionine <=> L-Homocysteine. L-Cystathionine + H2O <=> L-Homocysteine + Ammonia + Pyruvate (R01286, EC 4.4.1.13). Catalysed by cysteine-S-conjugate beta-lyase: metC (LC048_10020); cysteine-S-conjugate beta-lyase: LC048_01840.
(9) L-Homocysteine <=> L-Methionine. 5-Methyltetrahydrofolate + L-Homocysteine <=> Tetrahydrofolate + L-Methionine (R00946, EC 2.1.1.13). Catalysed by methionine synthase / methylenetetrahydrofolate reductase (NADH): LC048_10025.

## Siroheme biosynthesis, glutamyl-tRNA => siroheme (module M00846, complete in this genome)
(1) L-Glutamyl-tRNA(Glu) <=> (S)-4-Amino-5-oxopentanoate. L-Glutamyl-tRNA(Glu) + NADPH + H+ <=> (S)-4-Amino-5-oxopentanoate + tRNA(Glu) + NADP+ (R04109, EC 1.2.1.70). Catalysed by glutamyl-tRNA reductase: hemA (LC048_04270).
(2) (S)-4-Amino-5-oxopentanoate <=> 5-Aminolevulinate. 5-Aminolevulinate <=> (S)-4-Amino-5-oxopentanoate (R02272, EC 5.4.3.8). Catalysed by glutamate-1-semialdehyde 2,1-aminomutase: hemL (LC048_04295), LC048_16665.
(3) 5-Aminolevulinate <=> Porphobilinogen. 2 5-Aminolevulinate <=> Porphobilinogen + 2 H2O (R00036, EC 4.2.1.24). Catalysed by porphobilinogen synthase: hemB (LC048_04290).
(4) Porphobilinogen <=> Hydroxymethylbilane. 4 Porphobilinogen + H2O <=> Hydroxymethylbilane + 4 Ammonia (R00084, EC 2.5.1.61). Catalysed by hydroxymethylbilane synthase: hemC (LC048_04280).
(5) Hydroxymethylbilane <=> Uroporphyrinogen III. Hydroxymethylbilane <=> Uroporphyrinogen III + H2O (R03165, EC 4.2.1.75). Catalysed by uroporphyrinogen-III synthase: LC048_04285; uroporphyrinogen III methyltransferase / synthase: LC048_16915.
(6) Uroporphyrinogen III <=> Precorrin 2. 2 S-Adenosyl-L-methionine + Uroporphyrinogen III <=> 2 S-Adenosyl-L-homocysteine + Precorrin 2 (R03194, EC 2.1.1.107). Catalysed by uroporphyrinogen III methyltransferase / synthase: LC048_16915.
(7) Precorrin 2 <=> Sirohydrochlorin. Precorrin 2 + NAD+ <=> Sirohydrochlorin + NADH + H+ (R03947, EC 1.3.1.76). Catalysed by precorrin-2 dehydrogenase: LC048_16905.
(8) Sirohydrochlorin <=> Siroheme. Siroheme + 2 H+ <=> Fe2+ + Sirohydrochlorin (R02864, EC 4.99.1.4). Catalysed by sirohydrochlorin ferrochelatase: LC048_16910.

## Shikimate pathway, phosphoenolpyruvate + erythrose-4P => chorismate (module M00022, complete in this genome)
(1) Phosphoenolpyruvate + D-Erythrose 4-phosphate <=> 2-Dehydro-3-deoxy-D-arabino-heptonate 7-phosphate. Phosphoenolpyruvate + D-Erythrose 4-phosphate + H2O <=> 2-Dehydro-3-deoxy-D-arabino-heptonate 7-phosphate + Orthophosphate (R01826, EC 2.5.1.54). Catalysed by 3-deoxy-7-phosphoheptulonate synthase / chorismate mutase: LC048_03500.
(2) 2-Dehydro-3-deoxy-D-arabino-heptonate 7-phosphate <=> 3-Dehydroquinate. 2-Dehydro-3-deoxy-D-arabino-heptonate 7-phosphate <=> 3-Dehydroquinate + Orthophosphate (R03083, EC 4.2.3.4). Catalysed by 3-dehydroquinate synthase: aroB (LC048_06510).
(3) 3-Dehydroquinate <=> 3-Dehydroshikimate. 3-Dehydroquinate <=> 3-Dehydroshikimate + H2O (R03084, EC 4.2.1.10). Catalysed by 3-dehydroquinate dehydratase II: aroQ (LC048_05540).
(4) 3-Dehydroshikimate <=> Shikimate. Shikimate + NADP+ <=> 3-Dehydroshikimate + NADPH + H+ (R02413, EC 1.1.1.25). Catalysed by shikimate dehydrogenase: aroE (LC048_04885).
(5) Shikimate <=> Shikimate 3-phosphate. ATP + Shikimate <=> ADP + Shikimate 3-phosphate (R02412, EC 2.7.1.71). Catalysed by shikimate kinase: LC048_05455.
(6) Shikimate 3-phosphate <=> 5-O-(1-Carboxyvinyl)-3-phosphoshikimate. Phosphoenolpyruvate + Shikimate 3-phosphate <=> Orthophosphate + 5-O-(1-Carboxyvinyl)-3-phosphoshikimate (R03460, EC 2.5.1.19). Catalysed by 3-phosphoshikimate 1-carboxyvinyltransferase: aroA (LC048_06530).
(7) 5-O-(1-Carboxyvinyl)-3-phosphoshikimate <=> Chorismate. 5-O-(1-Carboxyvinyl)-3-phosphoshikimate <=> Chorismate + Orthophosphate (R01714, EC 4.2.3.5). Catalysed by chorismate synthase: aroC (LC048_06505).

## Citrate cycle, second carbon oxidation, 2-oxoglutarate => oxaloacetate (module M00011, complete in this genome)
(1) 2-Oxoglutarate + Enzyme N6-(lipoyl)lysine => [Dihydrolipoyllysine-residue succinyltransferase] S-succinyldihydrolipoyllysine. Reaction R00621 then R03316 or R01700. No gene is listed for this step.
(2) [Dihydrolipoyllysine-residue succinyltransferase] S-succinyldihydrolipoyllysine => Succinyl-CoA + Enzyme N6-(dihydrolipoyl)lysine. Succinyl-CoA + Enzyme N6-(dihydrolipoyl)lysine <=> CoA + [Dihydrolipoyllysine-residue succinyltransferase] S-succinyldihydrolipoyllysine (R02570, EC 2.3.1.61). Catalysed by 2-oxoglutarate dehydrogenase E2 component (dihydrolipoamide succinyltransferase): odhB (LC048_07935).
(3) Enzyme N6-(dihydrolipoyl)lysine <=> Enzyme N6-(lipoyl)lysine. Enzyme N6-(dihydrolipoyl)lysine + NAD+ <=> Enzyme N6-(lipoyl)lysine + NADH + H+ (R07618, EC 1.8.1.4). Catalysed by dihydrolipoyl dehydrogenase: lpdA (LC048_05725), lpdA (LC048_14060).
* Alternative to steps 1-2: 2-Oxoglutarate <=> Succinyl-CoA. 2 Reduced ferredoxin + Succinyl-CoA + CO2 + 2 H+ <=> 2 Oxidized ferredoxin + 2-Oxoglutarate + CoA (R01197, EC 1.2.7.11, 1.2.7.3). Catalysed by 2-oxoglutarate/2-oxoacid ferredoxin oxidoreductase subunit alpha: LC048_12475, LC048_16355; 2-oxoglutarate/2-oxoacid ferredoxin oxidoreductase subunit beta: LC048_12470, LC048_16350; 2-oxoglutarate ferredoxin oxidoreductase subunit delta: LC048_16360; 2-oxoglutarate ferredoxin oxidoreductase subunit gamma: LC048_16345.
(4) Succinyl-CoA <=> Succinate. ATP + Succinate + CoA <=> ADP + Orthophosphate + Succinyl-CoA (R00405, EC 6.2.1.5). Catalysed by succinyl-CoA synthetase alpha subunit: sucD (LC048_12975); succinyl-CoA synthetase beta subunit: sucC (LC048_12980).
(5) Succinate <=> Fumarate. Quinone + Succinate <=> Hydroquinone + Fumarate (R02164, EC 1.3.5.1). Catalysed by succinate dehydrogenase flavoprotein subunit: sdhA (LC048_04125), sdhA (LC048_16800); succinate dehydrogenase iron-sulfur subunit: sdhB (LC048_04130); succinate dehydrogenase cytochrome b subunit: LC048_04120, LC048_16805.
(6) Fumarate <=> (S)-Malate. (S)-Malate <=> Fumarate + H2O (R01082, EC 4.2.1.2). Catalysed by fumarate hydratase, class I: LC048_17460; fumarate hydratase, class II: fumC (LC048_15995).
(7) (S)-Malate <=> Oxaloacetate. (S)-Malate + NAD+ <=> Oxaloacetate + NADH + H+ (R00342, EC 1.1.1.37). Catalysed by malate dehydrogenase: mdh (LC048_03835). Alternatively: (S)-Malate + Quinone <=> Oxaloacetate + Hydroquinone (R00361, EC 1.1.5.4). Catalysed by malate dehydrogenase (quinone): LC048_23305.

## UDP-MurNAc biosynthesis, Fru-6P => UDP-MurNAc (module M00995, complete in this genome)
(1) D-Fructose 6-phosphate <=> D-Glucosamine 6-phosphate. L-Glutamine + D-Fructose 6-phosphate <=> L-Glutamate + D-Glucosamine 6-phosphate (R00768, EC 2.6.1.16). Catalysed by glutamine---fructose-6-phosphate transaminase (isomerizing): glmS (LC048_21970).
(2) D-Glucosamine 6-phosphate <=> alpha-D-Glucosamine 1-phosphate. alpha-D-Glucosamine 1-phosphate <=> D-Glucosamine 6-phosphate (R02060, EC 5.4.2.10). Catalysed by phosphoglucosamine mutase: glmM (LC048_21975).
(3) alpha-D-Glucosamine 1-phosphate <=> N-Acetyl-alpha-D-glucosamine 1-phosphate. Acetyl-CoA + alpha-D-Glucosamine 1-phosphate <=> CoA + N-Acetyl-alpha-D-glucosamine 1-phosphate (R05332, EC 2.3.1.157). Catalysed by bifunctional UDP-N-acetylglucosamine pyrophosphorylase / glucosamine-1-phosphate N-acetyltransferase: glmU (LC048_22720).
(4) N-Acetyl-alpha-D-glucosamine 1-phosphate <=> UDP-N-acetyl-alpha-D-glucosamine. UTP + N-Acetyl-alpha-D-glucosamine 1-phosphate <=> Diphosphate + UDP-N-acetyl-alpha-D-glucosamine (R00416, EC 2.7.7.23). Catalysed by bifunctional UDP-N-acetylglucosamine pyrophosphorylase / glucosamine-1-phosphate N-acetyltransferase: glmU.
(5) UDP-N-acetyl-alpha-D-glucosamine <=> UDP-N-acetyl-3-(1-carboxyvinyl)-D-glucosamine. Phosphoenolpyruvate + UDP-N-acetyl-alpha-D-glucosamine <=> UDP-N-acetyl-3-(1-carboxyvinyl)-D-glucosamine + Orthophosphate (R00660, EC 2.5.1.7). Catalysed by UDP-N-acetylglucosamine 1-carboxyvinyltransferase: LC048_23940, murA (LC048_24180).
(6) UDP-N-acetyl-3-(1-carboxyvinyl)-D-glucosamine <=> UDP-N-acetylmuramate. UDP-N-acetylmuramate + NAD+ <=> UDP-N-acetyl-3-(1-carboxyvinyl)-D-glucosamine + NADH + H+ (R03191, EC 1.3.1.98). Catalysed by UDP-N-acetylmuramate dehydrogenase: murB (LC048_13370). Alternatively: UDP-N-acetylmuramate + NADP+ <=> UDP-N-acetyl-3-(1-carboxyvinyl)-D-glucosamine + NADPH + H+ (R03192, EC 1.3.1.98). Catalysed by UDP-N-acetylmuramate dehydrogenase: murB.

## Lycopene biosynthesis, geranylgeranyl-PP => lycopene (module M00097, complete in this genome)
(1) Geranylgeranyl diphosphate <=> Prephytoene diphosphate. 2 Geranylgeranyl diphosphate <=> Diphosphate + Prephytoene diphosphate (R02065, EC 2.5.1.32). Catalysed by 15-cis-phytoene synthase: LC048_10910.
(2) Prephytoene diphosphate <=> 15-cis-Phytoene. Prephytoene diphosphate <=> Diphosphate + 15-cis-Phytoene (R04218, EC 2.5.1.32). Catalysed by 15-cis-phytoene synthase: LC048_10910.
(3) 15-cis-Phytoene <=> 15,9'-dicis-Phytofluene. Reaction R09653. No gene is listed for this step.
(4) 15,9'-dicis-Phytofluene <=> 9,15,9'-tricis-zeta-Carotene. Reaction R09654. No gene is listed for this step.
(5) 9,15,9'-tricis-zeta-Carotene <=> 9,9'-dicis-zeta-Carotene. Reaction R09655. No gene is listed for this step.
(6) 9,9'-dicis-zeta-Carotene <=> 7,9,9'-tricis-Neurosporene. Reaction R09656. No gene is listed for this step.
(7) 7,9,9'-tricis-Neurosporene <=> 7,9,7',9'-tetracis-Lycopene. Reaction R09658. No gene is listed for this step.
(8) 7,9,7',9'-tetracis-Lycopene <=> Lycopene. Reaction R07512. No gene is listed for this step.
(9) From the product of step 2: 15-cis-Phytoene <=> all-trans-Phytofluene. 15-cis-Phytoene + Acceptor <=> all-trans-Phytofluene + Reduced acceptor (R09692, EC 1.3.99.28, 1.3.99.29, 1.3.99.31). Catalysed by phytoene desaturase: crtI (LC048_10875), crtI (LC048_10915), crtI (LC048_10920).
(10) all-trans-Phytofluene <=> all-trans-zeta-Carotene. all-trans-Phytofluene + Acceptor <=> all-trans-zeta-Carotene + Reduced acceptor (R04787, EC 1.3.99.28, 1.3.99.29, 1.3.99.31). Catalysed by phytoene desaturase: crtI.
(11) all-trans-zeta-Carotene <=> all-trans-Neurosporene. all-trans-zeta-Carotene + Reduced acceptor + Oxygen <=> all-trans-Neurosporene + 2 H2O + Acceptor (R04798, EC 1.3.99.26, 1.3.99.28, 1.3.99.31). Catalysed by phytoene desaturase: crtI.
